One subsystem of AGORA2 Prevotella amnii DSM 23384 JCM 14753, a genome-scale metabolic model of Prevotella amnii DSM 23384 JCM 14753, version 2.01: 6 reactions and 2 genes.
Reactions are grouped by the subsystem they have in other AGORA2 strains.

1. Isoleucine Transaminase, EC 2.6.1.42
   2-Oxoglutarate + L-isoleucine <=> 3-methyl-2-oxopentanoate + L-glutamate  (cytoplasm)
   Genes: F596_RS0102765

2. 2-oxoisovalerate dehydrogenase (acylating; 3-methyl-2-oxopentanoate), EC 1.2.1.25
   3-methyl-2-oxopentanoate + CoA + NAD+ => 2-methylbutanoyl-CoA(4-) + CO2 + NADH  (cytoplasm)

3. Leucine Transaminase, EC 2.6.1.42, 2.6.1.6, 2.6.1.67
   2-Oxoglutarate + L-leucine <=> 4-methyl-2-oxopentanoate + L-glutamate  (cytoplasm)
   Genes: F596_RS0102765

4. 2-oxoisovalerate dehydrogenase (acylating; 4-methyl-2-oxopentaoate), EC 1.2.1.25
   4-methyl-2-oxopentanoate + CoA + NAD+ <=> CO2 + Isovaleryl-CoA + NADH  (cytoplasm)

5. Valine Transaminase, EC 2.6.1.42, 2.6.1.6
   2-Oxoglutarate + L-valine <=> 3-methyl-2-oxobutanoate + L-glutamate  (cytoplasm)
   Genes: F596_RS0102765

6. Methylmalonyl Coenzyme A Decarboxylase, EC 4.1.1.9
   H+ + (S)-methylmalonyl-CoA(5-) => CO2 + Propanoyl-CoA  (cytoplasm)
   Genes: F596_RS0102265

Subsystem: Valine, leucine, and isoleucine metabolism